AGORA2 Escherichia coli 4 0522, a genome-scale metabolic model of Escherichia coli 4 0522: subsystems with one or two reactions

- (Hydroxymethylphenyl)succinyl-CoA + NAD+ <-> Benzoylsuccinyl-CoA + H+ + NADH in the cytosol. (3S)-3-Hydroxyacyl-CoA:NAD+ oxidoreductase, encoded by EC40522_RS01800 or EC40522_RS18425.
- 4-Methylmuconolactone <-> 3-Methylmuconolactone in the cytosol. 4-Carboxymethyl-4-methylbut-2-en-1,4-olide methylmutase, encoded by WP_001295318.1.
Subsystem: Toluene degradation

- 3-hydroxypropanoyl-CoA(4-) <-> H2O + acryloyl-CoA(4-) in the cytosol. 3-Hydroxypropionyl-CoA hydro-lyase, encoded by (EC40522_RS18425 or EC40522_RS01800) or (WP_001069467.1 or EC40522_RS13150).
Subsystem: Carbon fixation pathways in prokaryotes

- 2-Aminobut-2-enoate + H2O <-> 2-Oxobutanoate + Ammonium in the cytosol. 2-Aminobut-2-enoate aminohydrolase (spontaneous), encoded by EC40522_RS25460.
Subsystem: Glycine, serine and threonine metabolism

- Acyl coenzyme A + 1-Alkenylglycerophosphocholine <-> Choline plasmalogen + CoA + H+ in the cytosol. Acyl-CoA:1-O-alk-1-enyl-glycero-3-phosphocholine 2-O-acyltransferase, encoded by WP_001214184.1.
Subsystem: Ether lipid metabolism

- Biuret + H2O <-> Allophanate + Ammonium in the cytosol. biuret amidohydrolase, encoded by EC40522_RS09960 or WP_000114986.1.
- Biuret + H2O + H+ <-> CO2 + Ammonium + Urea in the cytosol. Biuret amidohydrolase, encoded by WP_000114986.1 or EC40522_RS09960.
Subsystem: Atrazine degradation

- Benzamide [extracellular space] <-> Benzamide [periplasm]. Benzamide diffusion extracellular to periplasm, no gene assigned.
Subsystem: Transport, extracellular

- (3S)-Citryl-CoA <-> Acetyl-CoA + H+ + Oxaloacetate in the cytosol. (3S)-citryl-CoA oxaloacetate-lyase (acetyl-CoA-forming), encoded by WP_000478704.1 or EC40522_RS17900.
Subsystem: C5-branched dibasic acid metabolism

- 2 Ferrocytochrome C + Hydrogen peroxide + 2 H+ -> 2 Ferricytochrome c + 2 H2O in the cytosol. Cytochrome c peroxidase (EC 1.11.1.5), encoded by WP_000784821.1.
- H2O + Diphosphate -> H+ + 2 phosphate in the cytosol. Inorganic Diphosphatase (EC 3.6.1.1), encoded by WP_000055075.1 or EC40522_RS20850.
Subsystem: Oxidative phosphorylation

- H2O + Isochorismate -> 2,3-Dihydro-2,3-dihydroxybenzoate + Pyruvate in the cytosol. isochorismatase (EC 3.3.2.1), encoded by EC40522_RS14710 or WP_001351729.1.
- 2,3-Dihydro-2,3-dihydroxybenzoate + NAD+ <-> 2,3-Dihydroxybenzoate + H+ + NADH in the cytosol. 2,3-dihydro-2,3-dihydroxybenzoate dehydrogenase (EC 1.3.1.28), encoded by EC40522_RS14715.
Subsystem: Biosynthesis of siderophore group nonribosomal peptides

- 2,3-Dimethylmalate <-> Propionate + Pyruvate in the cytosol. 2,3-Dimethylmalate pyruvate-lyase, encoded by WP_000639996.1.
- Methylitaconate <-> 2,3-Dimethylmaleate in the cytosol. Methylitaconate delta2-delta3-isomerase, encoded by WP_000155608.1.
Subsystem: Nicotine degradation

- FAD + H2O + trimethylamine -> FADH2 + H+ + Trimethylamine N-oxide in the cytosol. NADH:trimethylamine-N-oxide oxidoreductase, irreversible, encoded by EC40522_RS25675 or EC40522_RS17055.
- 2 H+ + NADH + Trimethylamine N-oxide -> H2O + NAD+ + trimethylamine in the cytosol. NADH:trimethylamine-N-oxide oxidorductase, irreversible, encoded by EC40522_RS17055 or EC40522_RS25675.
Subsystem: Primary amine metabolism

- 2-Oxoglutarate + Gibberellin A9 + O2 <-> CO2 + Gibberellin A4 + Succinate in the cytosol. (Gibberellin-9),2-oxoglutarate:oxygen oxidoreductase (3beta-hydroxylating), encoded by WP_000004042.1.
- 2-Oxoglutarate + Gibberellin 20 + O2 -> CO2 + Gibberellin 1 + Succinate in the cytosol. (Gibberellin-20),2-oxoglutarate:oxygen oxidoreductase (3beta-hydroxylating), encoded by WP_000004042.1.
Subsystem: Diterpenoid biosynthesis

- H2O + Lactulose -> D-Fructose + D-Galactose in the cytosol. B-galactosidase (Lactulose), encoded by 869681.4.867_12.peg.
Subsystem: Heparan sulfate degradation

- L-Glutamyl-tRNA(Glu) + H+ + NADPH -> L-Glutamate 1-semialdehyde + NADP+ + tRNA (Glu) in the cytosol. glutamyl-tRNA reductase (EC 1.2.1.70), encoded by WP_001344909.1 or EC40522_RS04500.
- ATP + L-glutamate + tRNA (Glu) -> AMP + L-Glutamyl-tRNA(Glu) + Diphosphate in the cytosol. Glutamyl-tRNA synthetase (EC 6.1.1.17), encoded by EC40522_RS26310.
Subsystem: tRNA Charging

- gibberellin A1(1-) + H2O -> GA2 + D-Galactose in the cytosol. Beta-Galactosidase (EC 3.2.1.23), encoded by EC40522_RS23470.
Subsystem: Glycosphingolipid metabolism

- 5(S)-HPETE(1-) + 2 Reduced glutathione -> 5(S)-HETE + Oxidized glutathione + H2O in the cytosol. Glutathione Peroxidase (EC 1.11.1.9), encoded by EC40522_RS12300 or WP_001154187.1.
Subsystem: Arachidonic acid metabolism

- L-cysteate(1-) + H+ -> CO2 + Taurine in the cytosol. 3-Sulfoalanine Carboxy-Lyase (EC 4.1.1.15, 4.1.1.29), encoded by WP_000978647.1 or WP_001344776.1.
- L-arginine + Taurine <-> Ornithine + Taurocyamine in the cytosol. L-arginine:taurine amidinotransferase, encoded by EC40522_RS16015 or EC40522_RS02330 or EC40522_RS21670 or EC40522_RS26585.
Subsystem: Taurine and hypotaurine metabolism

- Protein serine <-> [Protein]-D-serine in the cytosol. [Protein]-L-serine epimerase, encoded by WP_000201827.1 or EC40522_RS02430.
- ATP + Protein histidine -> ADP + H+ + Protein N-pros-phosphohistidine in the cytosol. ATP:protein-L-histidine N(pi)-phosphotransferase, encoded by WP_000095707.1 or EC40522_RS09125 or EC40522_RS18645.
Subsystem: Histone phosphorylation

- cis-2-Methyl-5-isopropylhexa-2,5-dienal + H2O + NAD+ <-> cis-2-Methyl-5-isopropylhexa-2,5-dienoic acid + 2 H+ + NADH in the cytosol. cis-2-Methyl-5-isopropylhexa-2,5-dienal dehydrogenase, encoded by WP_000799956.1 or WP_001289165.1 or EC40522_RS11360.
- H2O + NAD+ + trans-2-Methyl-5-isopropylhexa-2,5-dienal <-> 2 H+ + NADH + trans-2-Methyl-5-isopropylhexa-2,5-dienoic acid in the cytosol. trans-2-Methyl-5-isopropylhexa-2,5-dienal dehydrogenase, encoded by WP_000799956.1 or EC40522_RS11360 or WP_001289165.1.
Subsystem: Limonene and pinene degradation

- 2-Methylnaphthalene + Fumarate -> Naphthyl-2-methyl-succinic acid in the cytosol. Spore photoproduct lyase (EC 4.1.99.-), encoded by WP_001076997.1.
Subsystem: Naphthalene degradation

- Ornithine <-> D-ornithinium(1+) in the cytosol. Ornithine racemase, encoded by EC40522_RS01800 or EC40522_RS18425.
Subsystem: D-Arginine and D-ornithine metabolism

- (Z)-Phenylacetaldehyde oxime <-> Benzyl cyanide + H2O in the cytosol. (Z)-phenylacetaldehyde-oxime hydro-lyase, encoded by EC40522_RS04600 or WP_001272821.1 or WP_000197848.1 or EC40522_RS04045.
Subsystem: Cyanoamino acid metabolism

- H2O + pantetheine -> cysteaminium + (R)-Pantothenate in the cytosol. (R)-Pantetheine Amidohydrolase (EC 3.5.1.92), encoded by WP_000368506.1 or EC40522_RS12640.
- N-[(R)-pantothenoyl]-L-cysteinate + ATP <-> N-((R)-4-Phosphopantothenoyl)-L-cysteine + ADP + H+ in the cytosol. ATP:Pantothenate 4-Phosphotransferase (EC 2.7.1.33), encoded by EC40522_RS02470.
Subsystem: CoA catabolism

- ATP + Lipoate <-> lipoyl-AMP(1-) + Diphosphate in the cytosol. RE1944 (EC 2.3.1.65), encoded by EC40522_RS21550 or EC40522_RS21555.
Subsystem: Lipoate metabolism

- H2O + Sedoheptulose 1,7-bisphosphate -> phosphate + Sedoheptulose 7-phosphate in the cytosol. Sedoheptulose 1,7-bisphosphate 1-phosphohydrolase, encoded by EC40522_RS20020.
Subsystem: Carbon fixation in photosynthetic organisms

- S-Adenosyl-L-methionine + Phospholipid olefinic fatty acid <-> S-Adenosyl-L-homocysteine + H+ + Phospholipid methylene fatty acid in the cytosol. S-Adenosyl-L-methionine:unsaturated-phospholipid methyltransferase, encoded by EC40522_RS01745.
Subsystem: Isoquinoline alkaloid biosynthesis

- H2O + Se-Adenosylselenohomocysteine -> Adenosine + Selenohomocysteine in the cytosol. Se-Adenosylselenohomocysteine Hydrolase (EC 3.3.1.1), encoded by WP_001351729.1.
- ATP + H2O + Selenide -> AMP + phosphate + Selenophosphate in the cytosol. Selenophosphate Synthase (EC 2.7.9.3), encoded by EC40522_RS12740 or (WP_000362869.1 or WP_001344694.1).
Subsystem: Selenoamino acid metabolism

- NAD+ + 5beta-cholestane-3alpha,7alpha,26-triol <-> H+ + NADH + 3alpha,7alpha-dihydroxy-5beta-cholestan-26-al in the cytosol. Alcohol Dehydrogenase Bile Acid Biosynthesis, encoded by EC40522_RS04355 or WP_001345756.1 or WP_000737339.1 or EC40522_RS21030 or EC40522_RS07940 or EC40522_RS00415 or EC40522_RS23390 or WP_024174017.1.
Subsystem: Bile acid synthesis